Histidine metabolism in Acinetobacter baumannii OIFC109
Subsystem of AGORA2 Acinetobacter baumannii OIFC109, a genome-scale metabolic model of Acinetobacter baumannii OIFC109, version 2.01. It holds 17 reactions and 23 genes.

1. ATP phosphoribosyltransferase, EC 2.4.2.17
   ATP + 5-Phospho-alpha-D-ribose 1-diphosphate → Diphosphate + 1-(5-Phosphoribosyl)-ATP  (cytosol)
   Genes: 903892.3.1463_2.peg or 903892.3.3434_1.peg

2. phosphoribosyl-ATP pyrophosphatase, EC 3.6.1.31
   H2O + 1-(5-Phosphoribosyl)-ATP → H+ + Diphosphate + 1-(5-Phosphoribosyl)-AMP  (cytosol)
   Genes: 903892.3.3135_5_4.peg

3. phosphoribosyl-AMP cyclohydrolase, EC 3.5.4.19
   H2O + 1-(5-Phosphoribosyl)-AMP → 1-(5-Phosphoribosyl)-5-[(5-phosphoribosylamino)methylideneamino]imidazole-4-carboxamide  (cytosol)
   Genes: 903892.3.3135_5_4.peg

4. 1-(5-phosphoribosyl)-5-[(5-phosphoribosylamino)methylideneamino)imidazole-4-carboxamide isomerase, EC 5.3.1.16
   1-(5-Phosphoribosyl)-5-[(5-phosphoribosylamino)methylideneamino]imidazole-4-carboxamide ⇌ 5-[(5-phospho-1-deoxyribulos-1-ylamino)methylideneamino]-1-(5-phosphoribosyl)imidazole-4-carboxamide  (cytosol)
   Genes: 903892.3.1808_6.peg

5. Imidazole-glycerol-3-phosphate synthase, EC 2.4.2.-
   L-glutamine + 5-[(5-phospho-1-deoxyribulos-1-ylamino)methylideneamino]-1-(5-phosphoribosyl)imidazole-4-carboxamide → 5-Amino-1-(5-Phospho-D-ribosyl)imidazole-4-carboxamide + D-erythro-1-(Imidazol-4-yl)glycerol 3-phosphate + L-glutamate + H+  (cytosol)
   Genes: 903892.3.1805_7.peg

6. imidazoleglycerol-phosphate dehydratase, EC 4.2.1.19
   D-erythro-1-(Imidazol-4-yl)glycerol 3-phosphate → H2O + 3-(Imidazol-4-yl)-2-oxopropyl phosphate  (cytosol)
   Genes: 903892.3.1804_8.peg

7. Histidinol-phosphate aminotransferase (EC 2.6.1.9)
   2-Oxoglutarate + L-Histidinol phosphate ⇌ L-glutamate + 3-(Imidazol-4-yl)-2-oxopropyl phosphate  (cytosol)
   Genes: 903892.3.3436_9.peg

8. histidinol-phosphatase, EC 3.1.3.15
   H2O + L-Histidinol phosphate → L-Histidinol + phosphate  (cytosol)

9. histidinol dehydrogenase, EC 1.1.1.23
   H2O + L-Histidinol + 2 NAD+ → 3 H+ + L-histidine + 2 NADH  (cytosol)
   Genes: 903892.3.3435_15.peg

10. Histidase, EC 4.3.1.3
   L-histidine → Ammonium + Urocanate  (cytosol)
   Genes: ACIN5109_RS14340

11. Urocanase, EC 4.2.1.49
   H2O + Urocanate → 4-Imidazolone-5-propanoate  (cytosol)
   Genes: ACIN5109_RS14345

12. Imidazolonepropionase, EC 3.5.2.7
   4-Imidazolone-5-propanoate + H2O → N-Formimidoyl-L-glutamate + H+  (cytosol)
   Genes: ACIN5109_RS14330

13. formimidoylglutamase, EC 3.5.3.8
   N-Formimidoyl-L-glutamate + H2O + H+ → Formamide + L-glutamate  (cytosol)
   Genes: ACIN5109_RS24080 or ACIN5109_RS24075

14. L-histidinol:NAD+ oxidoreductase
   L-Histidinol + NAD+ ⇌ H+ + L-Histidinal + NADH  (cytosol)
   Genes: ACIN5109_RS21365

15. L-histidinal:NAD+ oxidoreductase
   H2O + L-Histidinal + NAD+ → 2 H+ + L-histidine + NADH  (cytosol)
   Genes: ACIN5109_RS21365

16. Imidazole Acetaldeyde Dehydrogenase, EC 1.2.1.3
   H2O + imidazole-4-acetaldehyde + NAD+ → 2 H+ + imidazol-4-ylacetate + NADH  (cytosol)
   Genes: ACIN5109_RS15855 or ACIN5109_RS05940 or ACIN5109_RS08495 or ACIN5109_RS22750 or ACIN5109_RS12165

17. iad[c] amidohydrolase, EC 3.5.1.4
   H2O + Indole-3-acetamide → indole-3-acetate + Ammonium  (cytosol)
   Genes: ACIN5109_RS23265 or ACIN5109_RS24035 or ACIN5109_RS17420 or ACIN5109_RS24040

Genes: 903892.3.1463_2.peg, 903892.3.3434_1.peg, ACIN5109_RS24080, ACIN5109_RS24075, ACIN5109_RS14340, 903892.3.3435_15.peg, ACIN5109_RS21365, 903892.3.3436_9.peg, 903892.3.1805_7.peg, 903892.3.1804_8.peg, ACIN5109_RS15855, ACIN5109_RS05940, ACIN5109_RS08495, ACIN5109_RS22750, ACIN5109_RS12165, ACIN5109_RS23265, ACIN5109_RS24035, ACIN5109_RS17420, ACIN5109_RS24040, ACIN5109_RS14330, 903892.3.3135_5_4.peg, 903892.3.1808_6.peg, ACIN5109_RS14345